One subsystem of Path2Models BMID000000141396, a genome-scale metabolic model of Liberibacter asiaticus (strain psy62): 15 reactions and 13 genes.
The model assigns no subsystems; reactions are grouped by the KEGG pathway of their KEGG reaction, so a group may be only a fragment of its pathway. Arrows are two-way because the pipeline did not curate directions.

- ATP + L-aspartate(1-) ⇌ 4-phosphonato-L-aspartic acid(2-) + ADP in the intracellular. ATP:L-aspartate 4-phosphotransferase (EC 2.7.2.4), encoded by CLIBASIA_03850.
- H(+) + 4-phosphonato-L-aspartic acid(2-) + NADPH ⇌ L-aspartate 4-semialdehyde + NADP(+) + phosphate in the intracellular. L-Aspartate-4-semialdehyde:NADP+ oxidoreductase (phosphorylating) (EC 1.2.1.11), encoded by CLIBASIA_00960.
- H(+) + NADH(2-) + L-aspartate 4-semialdehyde ⇌ L-homoserine zwitterion + NAD(+) in the intracellular. L-Homoserine:NAD+ oxidoreductase (EC 1.1.1.3), encoded by CLIBASIA_03995.
- H(+) + L-aspartate 4-semialdehyde + NADPH ⇌ L-homoserine zwitterion + NADP(+) in the intracellular. L-homoserine:NADP+ oxidoreductase (EC 1.1.1.3), encoded by CLIBASIA_03995.
- H(+) + NADPH + (S)-2,3-dihydrodipicolinate ⇌ (S)-2,3,4,5-tetrahydrodipicolinate(2-) + NADP(+) in the intracellular. 2,3,4,5-Tetrahydrodipicolinate:NADP+ oxidoreductase (EC 1.3.1.26), encoded by CLIBASIA_00820.
- H(+) + NADH(2-) + (S)-2,3-dihydrodipicolinate ⇌ (S)-2,3,4,5-tetrahydrodipicolinate(2-) + NAD(+) in the intracellular. 2,3,4,5-Tetrahydrodipicolinate:NAD+ oxidoreductase (EC 1.3.1.26), encoded by CLIBASIA_00820.
- H2O + (S)-2,3,4,5-tetrahydrodipicolinate(2-) + succinyl-CoA(5-) ⇌ CoA + L-2-succinylamino-6-oxoheptanedioate(3-) in the intracellular. Succinyl-CoA:2,3,4,5-tetrahydropyridine-2,6-dicarboxylate N-succinyltransferase (EC 2.3.1.117), encoded by CLIBASIA_03360.
- L-2-succinylamino-6-oxoheptanedioate(3-) + L-glutamate ⇌ N-(3-carboxylatopropionyl)-LL-2,6-diaminopimelate(2-) + 2-oxoglutarate in the intracellular. N-Succinyl-L-2,6-diaminoheptanedioate:2-oxoglutarate amino-transferase (EC 2.6.1.17), encoded by CLIBASIA_01585.
- succinate(2-) + (2S,6S)-2,6-diaminopimelic acid dizwitterion ⇌ N-(3-carboxylatopropionyl)-LL-2,6-diaminopimelate(2-) + H2O in the intracellular. N-Succinyl-LL-2,6-diaminoheptanedioate amidohydrolase (EC 3.5.1.18), encoded by CLIBASIA_03365.
- pyruvate + L-aspartate 4-semialdehyde ⇌ H(+) + H2O + (4S)-4-hydroxy-2,3,4,5-tetrahydro-(2S)-dipicolinate in the intracellular. L-aspartate-4-semialdehyde hydro-lyase [adding pyruvate and cyclizing; (2S,4S)-4-hydroxy-2,3,4,5-tetrahydrodipicolinate-forming] (EC 4.3.3.-, 4.3.3.7), encoded by CLIBASIA_00805.
- H(+) + UDP-N-acetylmuramoyl-L-alanyl-D-glutamyl-6-carboxy-L-lysyl-D-alanyl-D-alanine + ADP + phosphate ⇌ UDP-N-acetylmuramoyl-L-alanyl-D-gamma-glutamyl-meso-2,6-diaminoheptanedioate(4-) + ATP + D-alanyl-D-alanine in the intracellular. UDP-N-acetylmuramoyl-L-alanyl-D-glutamyl-meso-2,6-diaminoheptanedioate:D-alanyl-D-alanine ligase(ADP-forming) (EC 6.3.2.10, 6.3.2.15), encoded by CLIBASIA_05015.
- H(+) + UDP-N-acetylmuramoyl-L-alanyl-D-gamma-glutamyl-meso-2,6-diaminoheptanedioate(4-) + ADP + phosphate ⇌ ATP + meso-2,6-diaminopimelic acid dizwitterion + UDP-N-acetylmuramoyl-L-alanyl-D-glutamate(4-) in the intracellular. UDP-N-acetylmuramoyl-L-alanyl-D-glutamate:(L)-meso-2,6-diaminoheptanedioate gamma-ligase (ADP-forming) (EC 6.3.2.13), encoded by CLIBASIA_05020.
- (2S,6S)-2,6-diaminopimelic acid dizwitterion ⇌ meso-2,6-diaminopimelic acid dizwitterion in the intracellular. LL-2,6-Diaminoheptanedioate 2-epimerase (EC 5.1.1.7), encoded by CLIBASIA_02985.
- H(+) + meso-2,6-diaminopimelic acid dizwitterion ⇌ CO(2) + L-lysinium(1+) in the intracellular. meso-2,6-diaminoheptanedioate carboxy-lyase (L-lysine-forming) (EC 4.1.1.20), encoded by CLIBASIA_01280.
- H2O + but-1-ene-1,2,4-tricarboxylate ⇌ (2R)-homocitrate in the intracellular. 2-Hydroxybutane-1,2,4-tricarboxylate hydro-lyase (EC 4.2.1.114, 4.2.1.36, 4.2.1.79), encoded by CLIBASIA_01680.

Subsystem: Lysine biosynthesis